iCBI665 (debolina27/UCYN-A-symbiosis-metabolic-modeling): Pentose phosphate pathway
Organism: an organism or community that the file does not name
11 reactions and 9 genes.
The model file names no subsystems; reactions are grouped by the subsystem or pathway that their identifiers have in BiGG, VMH, KEGG or MetaCyc, so a group may be only a fragment of its pathway.

- NADP + 6-Phospho-D-gluconate <-> NADPH + CO2 + D-Ribulose5-phosphate in the cytosol. 6-Phospho-D-gluconate:NADP+ 2-oxidoreductase (decarboxylating) (EC 1.1.1.351, 1.1.1.44), encoded by UCYN_06970.
- D-Ribulose5-phosphate <-> D-Xylulose5-phosphate in the cytosol. D-Ribulose-5-phosphate 3-epimerase (EC 5.1.3.1), encoded by UCYN_01930.
- Sedoheptulose7-phosphate + Glyceraldehyde3-phosphate <-> ribose-5-phosphate + D-Xylulose5-phosphate in the cytosol. Sedoheptulose-7-phosphate:D-glyceraldehyde-3-phosphate (EC 2.2.1.1), encoded by UCYN_07010.
- ATP + D-Ribose <-> ribose-5-phosphate + ADP + H+ in the cytosol. ATP:D-ribose 5-phosphotransferase (EC 2.7.1.15), encoded by UCYN_09840.
- Ribose 1-phosphate <-> ribose-5-phosphate in the cytosol. D-Ribose 1,5-phosphomutase (EC 5.4.2.2, 5.4.2.7), encoded by UCYN_00830.
- ribose-5-phosphate + ATP <-> AMP + H+ + PRPP in the cytosol. ATP:D-ribose-5-phosphate pyrophosphotransferase (EC 2.7.6.1), encoded by UCYN_04270.
- ribose-5-phosphate <-> D-Ribulose5-phosphate in the cytosol. D-Ribose-5-phosphate ketol-isomerase (EC 5.3.1.6), encoded by UCYN_09750.
- deoxyribose-5-phosphate <-> Glyceraldehyde3-phosphate + Acetaldehyde in the cytosol. 2-Deoxy-D-ribose-5-phosphate acetaldehyde-lyase (EC 4.1.2.4), encoded by UCYN_08630.
- Sedoheptulose7-phosphate + Glyceraldehyde3-phosphate <-> D-Erythrose4-phosphate + D-fructose-6-phosphate in the cytosol. Sedoheptulose-7-phosphate:D-glyceraldehyde-3-phosphate (EC 2.2.1.2), encoded by UCYN_02110.
- deoxyribose-5-phosphate <-> deoxyribose-1-phosphate in the cytosol. 2-Deoxy-D-ribose 1-phosphate 1,5-phosphomutase (EC 5.4.2.7), encoded by UCYN_00830.
- deoxyribose-5-phosphate + ADP <-> ATP + Thyminose in the cytosol. Deoxyribokinase (EC 2.7.1.15), encoded by UCYN_09840.